One subsystem of MAG9 (Sahak212/metabolic_models), a genome-scale metabolic model of an organism or community that the file does not name: 7 reactions and 5 genes.

1. L-histidine ammonia-lyase (urocanate-forming), EC 4.3.1.3
   L-Histidine -> NH3 + Urocanate  (cytosol)
   Genes: contig_156_pilon_pilon_11925_13421
   KEGG R01168; MetaNetX MNXR100639

2. 4,5-Dihydro-4-oxo-5-imidazolepropanoate hydro-lyase, EC 4.2.1.49
   H2O + Urocanate -> H+ + 4-Imidazolone-5-propanoate  (cytosol)
   KEGG R02914; MetaNetX MNXR105150

3. 4-imidazolone-5-propanoate amidohydrolase, EC 3.5.2.7
   H2O + H+ + 4-Imidazolone-5-propanoate -> N-Formimino-L-glutamate  (cytosol)
   Genes: contig_156_pilon_pilon_13536_14780
   KEGG R02288; MetaNetX MNXR100896

4. 5-Formiminotetrahydrofolate:L-glutamate N-formiminotransferase, EC 2.1.2.5, 2.1.2.6
   L-Glutamate + 5-Formiminotetrahydrofolate <-> Tetrahydrofolate + N-Formimino-L-glutamate  (cytosol)
   Genes: contig_156_pilon_pilon_14796_15677
   KEGG R02287; MetaNetX MNXR100281

5. 5-Formyltetrahydrofolate:L-glutamate N-formiminotransferase, EC 2.1.2.5, 2.1.2.6
   H+ + Tetrahydrofolate + N-Formyl-L-glutamate -> L-Glutamate + 5-Formyltetrahydrofolate  (cytosol)
   Genes: contig_156_pilon_pilon_14796_15677
   KEGG R03189; MetaNetX MNXR100282

6. 5-Formiminotetrahydrofolate ammonia-lyase (cyclizing), EC 4.3.1.4
   2 H+ + 5-Formiminotetrahydrofolate -> NH3 + 5-10-Methenyltetrahydrofolate  (cytosol)
   Genes: contig_156_pilon_pilon_14796_15677
   KEGG R02302; MetaNetX MNXR99667

7. 5,10-Methenyltetrahydrofolate 5-hydrolase(decyclizing), EC 3.5.4.9
   H2O + 5-10-Methenyltetrahydrofolate <-> H+ + 10-Formyltetrahydrofolate  (cytosol)
   Genes: contig_201_pilon_pilon_959432_958584 or contig_201_pilon_pilon_960403_959561
   KEGG R01655; MetaNetX MNXR101748

Genes: contig_156_pilon_pilon_11925_13421, contig_201_pilon_pilon_959432_958584, contig_201_pilon_pilon_960403_959561, contig_156_pilon_pilon_14796_15677, contig_156_pilon_pilon_13536_14780

Subsystem: L-histidine degradation III